Sulfur metabolism in Yersinia pestis bv. Medievalis (strain Harbin 35)
Subsystem of Path2Models BMID000000142777, a genome-scale metabolic model of Yersinia pestis bv. Medievalis (strain Harbin 35). It holds 13 reactions and 14 genes.
The model assigns no subsystems; reactions are grouped by the KEGG pathway of their KEGG reaction, so a group may be only a fragment of its pathway. Arrows are two-way because the pipeline did not curate directions.

reaction | equation | compartment | EC | gene rule | PMID
ATP:adenylylsulfate 3'-phosphotransferase | H(+) + 3'-phosphoadenosine-5'-phosphosulfate + ADP <-> adenosine 5'-phosphosulfate + ATP | intracellular | 2.7.1.25 | YPC_3683 or YPC_0597 | -
ATP:sulfate adenylyltransferase | H(+) + ATP + sulfate <-> diphosphate(3-) + adenosine 5'-phosphosulfate | intracellular | 2.7.7.4 | YPC_3684 or YPC_3685 | -
3'-Phospho-5'-adenylyl sulfate 3'-phosphohydrolase | H2O + 3'-phosphoadenosine-5'-phosphosulfate <-> adenosine 5'-phosphosulfate + phosphate | intracellular | 3.1.3.7 | YPC_0597 or YPC_3683 | -
ADP:sulfate adenylyltransferase | H(+) + sulfate + ADP <-> adenosine 5'-phosphosulfate + phosphate | intracellular | 2.7.7.5 | YPC_3684 or YPC_3685 | -
Adenylylsulfate sulfohydrolase | H2O + adenosine 5'-phosphosulfate <-> 2 H(+) + AMP + sulfate | intracellular | 3.6.2.1 | YPC_3684 or YPC_3685 | -
O3-acetyl-L-serine:hydrogen-sulfide 2-amino-2-carboxyethyltransferase | acetate + L-cysteine zwitterion <-> O-acetyl-L-serine zwitterion + hydrogen sulfide | intracellular | 2.5.1.47, 2.5.1.49, 2.5.1.65, 4.2.99.8 | YPC_1368 or YPC_1393 or YPC_3430 or YPC_4528 | -
acetyl-CoA:L-serine O-acetyltransferase | CoA + O-acetyl-L-serine zwitterion <-> acetyl-CoA(4-) + L-serine | intracellular | 2.3.1.30 | YPC_0230 | -
O4-succinyl-L-homoserine:hydrogen sulfide S-(3-amino-3-carboxypropyl)transferase | O-succinyl-L-homoserinate(1-) + hydrogen sulfide <-> homocysteine zwitterion + succinate(2-) | intracellular | 2.5.1.-, 2.5.1.48, 4.2.99.9 | YPC_0280 | -
Taurine, 2-oxoglutarate:O2 oxidoreductase (sulfite-forming) | CO(2) + ammonioacetaldehyde + succinate(2-) + HSO(3)(-) <-> 2-oxoglutarate + taurine + dioxygen | intracellular | 1.14.11.17 | YPC_0122 | -
hydrogen-sulfide:NADP+ oxidoreductase | 3 H2O + 3 NADP(+) + hydrogen sulfide <-> 3 H(+) + 3 NADPH + HSO(3)(-) | intracellular | 1.8.1.2, 1.8.2.2 | YPC_3693 or YPC_3694 | -
Hydrogen-sulfide:ferredoxin oxidoreductase | 8 H(+) + 3 reduced ferredoxin + HSO(3)(-) <-> 3 oxidized ferredoxin + 3 H2O + hydrogen sulfide | intracellular | 1.8.7.1 | YPC_3693 or YPC_3694 | -
hydrogen-sulfide:acceptor oxidoreductase | 3 H2O + hydrogen sulfide + an oxidized electron acceptor <-> 6 H(+) + AH2 + HSO(3)(-) | intracellular | 1.8.99.1 | YPC_3693 or YPC_3694 | -
Succinyl-CoA:L-homoserine O-succinyltransferase | CoA + O-succinyl-L-homoserinate(1-) <-> L-homoserine zwitterion + succinyl-CoA(5-) | intracellular | 2.3.1.46 | YPC_0019 | -

Genes: YPC_3684, YPC_3685, YPC_3683, YPC_0597, YPC_0280, YPC_1368, YPC_1393, YPC_3430, YPC_4528, YPC_0230, YPC_0019, YPC_0122, YPC_3693, YPC_3694